# Amino sugar and nucleotide sugar metabolism - Coxiella endosymbiont of Amblyomma americanum
KEGG pathway cea00520
Organism: Coxiella endosymbiont of Amblyomma americanum (Prokaryotes > Bacteria > other Gammaproteobacteria > Coxiella)
Derived from the reference map by orthology, which does not show that the pathway is active here.
Class: Metabolism > Glycan biosynthesis and metabolism

UDP-MurNAc biosynthesis, Fru-6P => UDP-MurNAc (module M00995, complete in this genome):
(1) D-Fructose 6-phosphate => D-Glucosamine 6-phosphate. L-Glutamine + D-Fructose 6-phosphate <=> L-Glutamate + D-Glucosamine 6-phosphate (R00768, EC 2.6.1.16). Catalysed by glutamine---fructose-6-phosphate transaminase (isomerizing): Z664_00220.
(2) D-Glucosamine 6-phosphate <=> alpha-D-Glucosamine 1-phosphate. alpha-D-Glucosamine 1-phosphate <=> D-Glucosamine 6-phosphate (R02060, EC 5.4.2.10). Catalysed by phosphoglucosamine mutase: glmM (Z664_02230).
(3) alpha-D-Glucosamine 1-phosphate => N-Acetyl-alpha-D-glucosamine 1-phosphate. Acetyl-CoA + alpha-D-Glucosamine 1-phosphate <=> CoA + N-Acetyl-alpha-D-glucosamine 1-phosphate (R05332, EC 2.3.1.157). Catalysed by bifunctional UDP-N-acetylglucosamine pyrophosphorylase / glucosamine-1-phosphate N-acetyltransferase: glmU (Z664_00060).
(4) N-Acetyl-alpha-D-glucosamine 1-phosphate => UDP-N-acetyl-alpha-D-glucosamine. UTP + N-Acetyl-alpha-D-glucosamine 1-phosphate <=> Diphosphate + UDP-N-acetyl-alpha-D-glucosamine (R00416, EC 2.7.7.23). Catalysed by bifunctional UDP-N-acetylglucosamine pyrophosphorylase / glucosamine-1-phosphate N-acetyltransferase: glmU.
(5) UDP-N-acetyl-alpha-D-glucosamine => UDP-N-acetyl-3-(1-carboxyvinyl)-D-glucosamine. Phosphoenolpyruvate + UDP-N-acetyl-alpha-D-glucosamine <=> UDP-N-acetyl-3-(1-carboxyvinyl)-D-glucosamine + Orthophosphate (R00660, EC 2.5.1.7). Catalysed by UDP-N-acetylglucosamine 1-carboxyvinyltransferase: Z664_01165.
(6) UDP-N-acetyl-3-(1-carboxyvinyl)-D-glucosamine => UDP-N-acetylmuramate. UDP-N-acetylmuramate + NAD+ <=> UDP-N-acetyl-3-(1-carboxyvinyl)-D-glucosamine + NADH + H+ (R03191, EC 1.3.1.98). Catalysed by UDP-N-acetylmuramate dehydrogenase: Z664_01420. Alternatively: UDP-N-acetylmuramate + NADP+ <=> UDP-N-acetyl-3-(1-carboxyvinyl)-D-glucosamine + NADPH + H+ (R03192, EC 1.3.1.98). Catalysed by UDP-N-acetylmuramate dehydrogenase: Z664_01420.

Modules complete in this genome:
UDP-GlcNAc biosynthesis, prokaryotes, Fru-6P => UDP-GlcNAc (M00909)
UDP-MurNAc biosynthesis, Fru-6P => UDP-MurNAc (M00995)
